AGORA2 Enterococcus faecium EnGen0318: Glycerophospholipid metabolism (part 1 of 2)
Organism: Enterococcus faecium EnGen0318
136 reactions and 64 genes.

1. 14-methyl-hexa-decanoyl-ACP[acyl-carrier-protein] transferase (AIHPDCOATA), EC 2.3.1.180
   14-methyl-hexa-decanoyl-ACP + CoA <-> acyl carrier protein + fa12coa,Anteiso-C17:0 CoA Anteisoheptadecanoyl-CoA  (cytosol)
   Genes: fabD or UKI_RS11920 or UKI_RS14015
   MetaNetX MNXR53361

2. 2-methylbutanoyl-CoA[acyl-carrier-protein] transferase (2MBCOATA), EC 2.3.1.180
   2-methylbutanoyl-CoA(4-) + acyl carrier protein <-> 2-methylbutanoyl-ACP,2-methylbutyryl-ACP + CoA  (cytosol)
   Genes: UKI_RS11920 or UKI_RS14015 or fabD
   MetaNetX MNXR53357

3. 12-methyl-tetra-decanoyl-ACP[acyl-carrier-protein] transferase (AIPDCOATA), EC 2.3.1.180
   12-methyl-tetra-decanoyl-ACP + CoA <-> acyl carrier protein + fa4coa,Anteiso-C15:0 CoA Anteisopentadecanoyl-CoA  (cytosol)
   Genes: fabD or UKI_RS14015 or UKI_RS11920
   MetaNetX MNXR53360

4. 2-methylpropionyl-CoA[acyl-carrier-protein] transferase (IBCOATA), EC 2.3.1.180
   acyl carrier protein + isobutyryl-CoA(4-) <-> 2-methylpropionyl-ACP,isobutyryl-ACP + CoA  (cytosol)
   Genes: UKI_RS11920 or UKI_RS14015 or fabD
   MetaNetX MNXR53359

5. 14-methyl-pentadecanoyl-ACP[acyl-carrier-protein] transferase (IHDCOATA), EC 2.3.1.180
   14-methyl-pentadecanoyl-ACP + CoA <-> acyl carrier protein + fa6coa,Iso-C16:0 CoA Isohexadecanoyl-CoA  (cytosol)
   Genes: fabD or UKI_RS11920 or UKI_RS14015
   MetaNetX MNXR53365

6. 15-methyl-hexa-decanoyl-ACP[acyl-carrier-protein] transferase (IHPDCOATA), EC 2.3.1.180
   15-methyl-hexa-decanoyl-ACP + CoA <-> acyl carrier protein + fa11coa, Iso-C17:0 CoA Isoheptadecanoyl-CoA  (cytosol)
   Genes: UKI_RS11920 or UKI_RS14015 or fabD
   MetaNetX MNXR53363

7. 13-methyl-tetra-decanoyl-ACP[acyl-carrier-protein] transferase (IPDCOATA), EC 2.3.1.180
   13-methyl-tetra-decanoyl-ACP + CoA <-> acyl carrier protein + fa3coa,Iso-C15:0 CoA Isopentadecanoyl-CoA  (cytosol)
   Genes: fabD or UKI_RS14015 or UKI_RS11920
   MetaNetX MNXR53362

8. 12-methyl-tridecanoyl-ACP[acyl-carrier-protein] transferase (ITDCOATA), EC 2.3.1.180
   12-methyl-tridecanoyl-ACP + CoA <-> acyl carrier protein + fa1coa,Iso-C14:0 CoA Isotetradecanoyl-CoA  (cytosol)
   Genes: UKI_RS14015 or UKI_RS11920 or fabD
   MetaNetX MNXR53364

9. 3-methylbutanoyl-CoA[acyl-carrier-protein] transferase (IVCOATA), EC 2.3.1.180
   acyl carrier protein + Isovaleryl-CoA <-> 3-methylbutanoyl-ACP,isovaleryl-ACP + CoA  (cytosol)
   Genes: fabD or UKI_RS14015 or UKI_RS11920
   MetaNetX MNXR53358

10. Malonyl CoAacyl carrier protein S malonyltransferase (MACPMT)
   acyl carrier protein + Malonyl-CoA -> CoA + Malonyl-[acyl-carrier protein]  (cytosol)
   Genes: UKI_RS11920 or UKI_RS14015 or fabD

11. hexadecanoyl-ACP[acyl-carrier-protein] transferase (PMTCOATA), EC 2.3.1.180
   CoA + Palmitoyl-ACP (n-C16:0ACP) <-> acyl carrier protein + Palmitoyl-CoA (n-C16:0CoA)  (cytosol)
   Genes: UKI_RS14015 or UKI_RS11920 or fabD
   MetaNetX MNXR78083

12. stearyl-ACP[acyl-carrier-protein] transferase (STCOATA), EC 2.3.1.180
   CoA + Octadecanoyl-ACP (n-C18:0ACP) <-> acyl carrier protein + Stearoyl-CoA (n-C18:0CoA)  (cytosol)
   Genes: UKI_RS14015 or UKI_RS11920 or fabD
   MetaNetX MNXR53368

13. tetradecanoyl-ACP[acyl-carrier-protein] transferase (TDCOATA), EC 2.3.1.180
   CoA + Myristoyl-ACP (n-C14:0ACP) <-> acyl carrier protein + Tetradecanoyl-CoA (n-C14:0CoA)  (cytosol)
   Genes: UKI_RS11920 or UKI_RS14015 or fabD
   MetaNetX MNXR53366

14. myristoyl-1-acylglycerol-3-phosphate O-acyltransferase (ACOAAGPAT140), EC 2.3.1.51
   1-tetradecanoyl-sn-glycerol 3-phosphate + Tetradecanoyl-CoA (n-C14:0CoA) -> CoA + 1,2-ditetradecanoyl-sn-glycerol 3-phosphate  (cytosol)
   Genes: E6A31_RS11725 or UKI_RS08455
   MetaNetX MNXR94333

15. CDP-diacylglycerol synthetase (n-C14:0) (DASYN140), EC 2.7.7.41
   CTP + H+ + 1,2-ditetradecanoyl-sn-glycerol 3-phosphate -> CDP-1,2-ditetradecanoylglycerol + Diphosphate  (cytosol)
   Genes: E6A31_RS07860 or UKI_RS15630
   MetaNetX MNXR82152

16. Phosphatidylglycerol synthase (n-C14:0) (PGSA140), EC 2.7.8.5
   CDP-1,2-ditetradecanoylglycerol + Glycerol 3-phosphate -> CMP + H+ + Phosphatidylglycerophosphate (ditetradecanoyl, n-C14:0)  (cytosol)
   Genes: pgsA or UKI_RS14200 or UKI_RS13105
   MetaNetX MNXR69693

17. phosphatidylglycerol phosphate phosphatase (n-C14:0) (PGPP140), EC 3.1.3.27
   H2O + Phosphatidylglycerophosphate (ditetradecanoyl, n-C14:0) -> Phosphatidylglycerol (ditetradecanoyl, n-C14:0) + phosphate  (cytosol)
   Genes: E6A31_RS10080
   MetaNetX MNXR94243

18. myristoyl-cardiolipin synthase (CLPNS140), EC 2.7.8.-
   2 Phosphatidylglycerol (ditetradecanoyl, n-C14:0) <-> cardiolipin (tetratetradecanoyl, n-C14:0) + Glycerol  (cytosol)
   Genes: UKI_RS18565 or UKI_RS05570
   MetaNetX MNXR94338

19. palmitoyl-cardiolipin synthase (CLPNS160), EC 2.7.8.-
   2 Phosphatidylglycerol (dihexadecanoyl, n-C16:0) <-> cardiolipin (tetrahexadecanoyl, n-C16:0) + Glycerol  (cytosol)
   Genes: UKI_RS05570 or UKI_RS18565
   MetaNetX MNXR80553

20. stearoyl-cardiolipin synthase (CLPNS180), EC 2.7.8.-
   2 Phosphatidylglycerol (dioctadecanoyl, n-C18:0) <-> cardiolipin (tetraoctadecanoyl, n-C18:0) + Glycerol  (cytosol)
   Genes: UKI_RS18565 or UKI_RS05570
   MetaNetX MNXR80555

21. anteisopentadecanoyl-cardiolipin synthase (CLPNSAI15), EC 2.7.8.-
   2 Phosphatidylglycerol (12-methyl-tetradecanoyl, anteiso-C15) <-> cardiolipin (12-methyl-tetradecanoyl, anteiso-C15) + Glycerol  (cytosol)
   Genes: UKI_RS18565 or UKI_RS05570
   MetaNetX MNXR80560

22. anteisoheptadecanoyl-cardiolipin synthase (CLPNSAI17), EC 2.7.8.-
   2 Phosphatidylglycerol (14-methyl-hexadecanoyl, anteiso-C17) <-> cardiolipin (14-methyl-hexadecanoyl, anteiso-C17) + Glycerol  (cytosol)
   Genes: UKI_RS05570 or UKI_RS18565
   MetaNetX MNXR80557

23. isotetradecanoyl-cardiolipin synthase (CLPNSI14), EC 2.7.8.-
   2 Phosphatidylglycerol (12-methyltridecanoyl, iso-C14) <-> cardiolipin (12-methyl-tridecanoyl, iso-C14) + Glycerol  (cytosol)
   Genes: UKI_RS05570 or UKI_RS18565
   MetaNetX MNXR80558

24. isopentadecanoyl-cardiolipin synthase (CLPNSI15), EC 2.7.8.-
   2 Phosphatidylglycerol (13-methyltetradecanoyl, iso-C15) <-> cardiolipin (13-methyl-tetradecanoyl, iso-C15) + Glycerol  (cytosol)
   Genes: UKI_RS18565 or UKI_RS05570
   MetaNetX MNXR80559

25. isohexadecanoyl-cardiolipin synthase (CLPNSI16), EC 2.7.8.-
   2 Phosphatidylglycerol (14-methylpentadecanoyl, iso-C16) <-> cardiolipin (14-methyl-pentadecanoyl, iso-C16) + Glycerol  (cytosol)
   Genes: UKI_RS18565 or UKI_RS05570
   MetaNetX MNXR80561

26. isoheptadecanoyl-cardiolipin synthase (CLPNSI17), EC 2.7.8.-
   2 Phosphatidylglycerol (15-methyl-hexadecanoyl, iso-C17) <-> cardiolipin (15-methyl-hexadecanoyl, iso-C17) + Glycerol  (cytosol)
   Genes: UKI_RS18565 or UKI_RS05570
   MetaNetX MNXR80556

27. Glycerol dehydrogenase (GLYCDx), EC 1.1.1.6
   Glycerol + NAD+ -> glycerone + H+ + NADH  (cytosol)
   Genes: (UKI_RS16405 or UKI_RS09225 or UKI_RS16410 or E6A31_RS10395) or (UKI_RS09225 or UKI_RS16410 or UKI_RS16405 or E6A31_RS10395)
   MetaNetX MNXR69172

28. Glycerol Kinase (GLYK), EC 2.7.1.30
   ATP + Glycerol -> ADP + Glycerol 3-phosphate + H+  (cytosol)
   Genes: WP_002294668.1 or UKI_RS14180
   Rhea 21647; KEGG R00847; MetaNetX MNXR100348

29. glycerol-3-phosphate acyltransferase (C12:0) (G3PAT120), EC 2.3.1.15
   Dodecanoyl-ACP (n-C12:0ACP) + Glycerol 3-phosphate -> 1-acyl-sn-glycerol 3-phosphate(2-) + acyl carrier protein  (cytosol)
   Genes: plsY or (UKI_RS04495 and UKI_RS18210)
   MetaNetX MNXR55513

30. 1-tetradecanoyl-sn-glycerol 3-phosphate O-acyltransferase (n-C12:0) (AGPAT120), EC 2.3.1.51
   1-acyl-sn-glycerol 3-phosphate(2-) + Dodecanoyl-ACP (n-C12:0ACP) -> acyl carrier protein + 1,2-didodecanoyl-sn-glycerol 3-phosphate  (cytosol)
   Genes: E6A31_RS11725 or UKI_RS08455
   MetaNetX MNXR68311

31. CDP-diacylglycerol synthetase (n-C12:0) (DASYN120), EC 2.7.7.41
   CTP + H+ + 1,2-didodecanoyl-sn-glycerol 3-phosphate -> CDP-1,2-didodecanoylglycerol + Diphosphate  (cytosol)
   Genes: UKI_RS15630 or E6A31_RS07860
   MetaNetX MNXR68647

32. Phosphatidylglycerol synthase (n-C12:0) (PGSA120), EC 2.7.8.5
   CDP-1,2-didodecanoylglycerol + Glycerol 3-phosphate -> CMP + H+ + Phosphatidylglycerophosphate (didodecanoyl, n-C12:0)  (cytosol)
   Genes: pgsA or UKI_RS13105 or UKI_RS14200
   MetaNetX MNXR69692

33. phosphatidylglycerol phosphate phosphatase (n-C14:0) (PGPP120), EC 3.1.3.27
   H2O + Phosphatidylglycerophosphate (didodecanoyl, n-C12:0) -> Phosphatidylglycerol (didodecanoyl, n-C12:0) + phosphate  (cytosol)
   Genes: E6A31_RS10080
   MetaNetX MNXR69680

34. glycerol-3-phosphate acyltransferase (C14:0) (G3PAT140), EC 2.3.1.15
   Glycerol 3-phosphate + Myristoyl-ACP (n-C14:0ACP) -> 1-tetradecanoyl-sn-glycerol 3-phosphate + acyl carrier protein  (cytosol)
   Genes: plsY or (UKI_RS04495 and UKI_RS18210)
   MetaNetX MNXR69065

35. 1-tetradecanoyl-sn-glycerol 3-phosphate O-acyltransferase (n-C14:0) (AGPAT140), EC 2.3.1.51
   1-tetradecanoyl-sn-glycerol 3-phosphate + Myristoyl-ACP (n-C14:0ACP) -> acyl carrier protein + 1,2-ditetradecanoyl-sn-glycerol 3-phosphate  (cytosol)
   Genes: UKI_RS08455 or E6A31_RS11725
   MetaNetX MNXR81582

36. glycerol-3-phosphate acyltransferase (C14:1) (G3PAT141), EC 2.3.1.15
   Glycerol 3-phosphate + cis-tetradec-7-enoyl-[acyl-carrier protein] (n-C14:1) -> 1-tetradec-7-enoyl-sn-glycerol 3-phosphate + acyl carrier protein  (cytosol)
   Genes: plsY or (UKI_RS18210 and UKI_RS04495)
   MetaNetX MNXR69066

37. 1-tetradec-7-enoyl-sn-glycerol 3-phosphate O-acyltransferase (n-C14:1) (AGPAT141), EC 2.3.1.51
   1-tetradec-7-enoyl-sn-glycerol 3-phosphate + cis-tetradec-7-enoyl-[acyl-carrier protein] (n-C14:1) -> acyl carrier protein + 1,2-ditetradec-7-enoyl-sn-glycerol 3-phosphate  (cytosol)
   Genes: E6A31_RS11725 or UKI_RS08455
   MetaNetX MNXR68313

38. CDP-diacylglycerol synthetase (n-C14:1) (DASYN141), EC 2.7.7.41
   CTP + H+ + 1,2-ditetradec-7-enoyl-sn-glycerol 3-phosphate -> CDP-1,2-ditetradec-7-enoylglycerol + Diphosphate  (cytosol)
   Genes: UKI_RS15630 or E6A31_RS07860
   MetaNetX MNXR68649

39. Phosphatidylglycerol synthase (n-C14:1) (PGSA141), EC 2.7.8.5
   CDP-1,2-ditetradec-7-enoylglycerol + Glycerol 3-phosphate -> CMP + H+ + Phosphatidylglycerophosphate (ditetradec-7-enoyl, n-C14:1)  (cytosol)
   Genes: pgsA or UKI_RS14200 or UKI_RS13105
   MetaNetX MNXR69694

40. phosphatidylglycerol phosphate phosphatase (n-C14:1) (PGPP141), EC 3.1.3.27
   H2O + Phosphatidylglycerophosphate (ditetradec-7-enoyl, n-C14:1) -> Phosphatidylglycerol (ditetradec-7-enoyl, n-C14:1) + phosphate  (cytosol)
   Genes: E6A31_RS10080
   MetaNetX MNXR94244

41. glycerol-3-phosphate acyltransferase (C16:0) (G3PAT160), EC 2.3.1.15
   Glycerol 3-phosphate + Palmitoyl-ACP (n-C16:0ACP) -> 1-hexadecanoyl-sn-glycerol 3-phosphate + acyl carrier protein  (cytosol)
   Genes: plsY or (UKI_RS18210 and UKI_RS04495)
   MetaNetX MNXR69067

42. palmitoyl-1-acylglycerol-3-phosphate O-acyltransferase (ACOAAGPAT160), EC 2.3.1.51
   1-hexadecanoyl-sn-glycerol 3-phosphate + Palmitoyl-CoA (n-C16:0CoA) -> CoA + 1,2-dihexadecanoyl-sn-glycerol 3-phosphate  (cytosol)
   Genes: UKI_RS08455 or E6A31_RS11725
   MetaNetX MNXR94332

43. CDP-diacylglycerol synthetase (n-C16:0) (DASYN160), EC 2.7.7.41
   CTP + H+ + 1,2-dihexadecanoyl-sn-glycerol 3-phosphate -> CDP-1,2-dihexadecanoylglycerol + Diphosphate  (cytosol)
   Genes: E6A31_RS07860 or UKI_RS15630
   MetaNetX MNXR82153

44. Phosphatidylglycerol synthase (n-C16:0) (PGSA160), EC 2.7.8.5
   CDP-1,2-dihexadecanoylglycerol + Glycerol 3-phosphate -> CMP + H+ + Phosphatidylglycerophosphate (dihexadecanoyl, n-C16:0)  (cytosol)
   Genes: UKI_RS14200 or UKI_RS13105 or pgsA
   MetaNetX MNXR69695

45. phosphatidylglycerol phosphate phosphatase (n-C16:0) (PGPP160), EC 3.1.3.27
   H2O + Phosphatidylglycerophosphate (dihexadecanoyl, n-C16:0) -> Phosphatidylglycerol (dihexadecanoyl, n-C16:0) + phosphate  (cytosol)
   Genes: E6A31_RS10080
   MetaNetX MNXR69683

46. 1-hexadecanoyl-sn-glycerol 3-phosphate O-acyltransferase (n-C16:0) (AGPAT160), EC 2.3.1.51
   1-hexadecanoyl-sn-glycerol 3-phosphate + Palmitoyl-ACP (n-C16:0ACP) -> acyl carrier protein + 1,2-dihexadecanoyl-sn-glycerol 3-phosphate  (cytosol)
   Genes: UKI_RS08455 or E6A31_RS11725
   MetaNetX MNXR81583

47. glycerol-3-phosphate acyltransferase (C16:1) (G3PAT161), EC 2.3.1.15
   Glycerol 3-phosphate + cis-hexadec-9-enoyl-[acyl-carrier protein] (n-C16:1) -> 1-hexadec-9-enoyl-sn-glycerol 3-phosphate + acyl carrier protein  (cytosol)
   Genes: plsY or (UKI_RS04495 and UKI_RS18210)
   MetaNetX MNXR82925

48. 1-hexadec-7-enoyl-sn-glycerol 3-phosphate O-acyltransferase (n-C16:1) (AGPAT161), EC 2.3.1.51
   1-hexadec-9-enoyl-sn-glycerol 3-phosphate + cis-hexadec-9-enoyl-[acyl-carrier protein] (n-C16:1) -> acyl carrier protein + 1,2-dihexadec-9-enoyl-sn-glycerol 3-phosphate  (cytosol)
   Genes: E6A31_RS11725 or UKI_RS08455
   MetaNetX MNXR81585

49. CDP-diacylglycerol synthetase (n-C16:1) (DASYN161), EC 2.7.7.41
   CTP + H+ + 1,2-dihexadec-9-enoyl-sn-glycerol 3-phosphate -> CDP-1,2-dihexadec-9-enoylglycerol + Diphosphate  (cytosol)
   Genes: UKI_RS15630 or E6A31_RS07860
   MetaNetX MNXR68652

50. Phosphatidylglycerol synthase (n-C16:1) (PGSA161), EC 2.7.8.5
   CDP-1,2-dihexadec-9-enoylglycerol + Glycerol 3-phosphate -> CMP + H+ + Phosphatidylglycerophosphate (dihexadec-9-enoyl, n-C16:1)  (cytosol)
   Genes: UKI_RS13105 or UKI_RS14200 or pgsA
   MetaNetX MNXR69697

51. phosphatidylglycerol phosphate phosphatase (n-C16:1) (PGPP161), EC 3.1.3.27
   H2O + Phosphatidylglycerophosphate (dihexadec-9-enoyl, n-C16:1) -> Phosphatidylglycerol (dihexadec-9-enoyl, n-C16:1) + phosphate  (cytosol)
   Genes: E6A31_RS10080
   MetaNetX MNXR69685

52. glycerol-3-phosphate acyltransferase (C18:0) (G3PAT180), EC 2.3.1.15
   Glycerol 3-phosphate + Octadecanoyl-ACP (n-C18:0ACP) -> 1-octadecanoyl-sn-glycerol 3-phosphate + acyl carrier protein  (cytosol)
   Genes: plsY or (UKI_RS04495 and UKI_RS18210)
   MetaNetX MNXR82926

53. stearoyl-1-acylglycerol-3-phosphate O-acyltransferase (ACOAAGPAT180), EC 2.3.1.51
   1-octadecanoyl-sn-glycerol 3-phosphate + Stearoyl-CoA (n-C18:0CoA) -> CoA + 1,2-dioctadecanoyl-sn-glycerol 3-phosphate  (cytosol)
   Genes: UKI_RS08455 or E6A31_RS11725
   MetaNetX MNXR94334

54. CDP-diacylglycerol synthetase (n-C18:0) (DASYN180), EC 2.7.7.41
   CTP + H+ + 1,2-dioctadecanoyl-sn-glycerol 3-phosphate -> CDP-1,2-dioctadecanoylglycerol + Diphosphate  (cytosol)
   Genes: E6A31_RS07860 or UKI_RS15630
   MetaNetX MNXR82154

55. Phosphatidylglycerol synthase (n-C18:0) (PGSA180), EC 2.7.8.5
   CDP-1,2-dioctadecanoylglycerol + Glycerol 3-phosphate -> CMP + H+ + Phosphatidylglycerophosphate (dioctadecanoyl, n-C18:0)  (cytosol)
   Genes: UKI_RS14200 or UKI_RS13105 or pgsA
   MetaNetX MNXR69698

56. phosphatidylglycerol phosphate phosphatase (n-C18:0) (PGPP180), EC 3.1.3.27
   H2O + Phosphatidylglycerophosphate (dioctadecanoyl, n-C18:0) -> Phosphatidylglycerol (dioctadecanoyl, n-C18:0) + phosphate  (cytosol)
   Genes: E6A31_RS10080
   MetaNetX MNXR69686

57. Phosphatidylserine syntase (n-C18:0) (PSSA180), EC 2.7.8.8
   CDP-1,2-dioctadecanoylglycerol + L-serine -> CMP + H+ + phosphatidylserine (dioctadecanoyl, n-C18:0)  (cytosol)
   MetaNetX MNXR69817

58. Phosphatidylserine decarboxylase (n-C18:0) (PSD180), EC 4.1.1.65
   H+ + phosphatidylserine (dioctadecanoyl, n-C18:0) -> CO2 + phosphatidylethanolamine (dioctadecanoyl, n-C18:0)  (cytosol)
   MetaNetX MNXR69806

59. 1-octadecanoyl-sn-glycerol 3-phosphate O-acyltransferase (n-C18:0) (AGPAT180), EC 2.3.1.51
   1-octadecanoyl-sn-glycerol 3-phosphate + Octadecanoyl-ACP (n-C18:0ACP) -> acyl carrier protein + 1,2-dioctadecanoyl-sn-glycerol 3-phosphate  (cytosol)
   Genes: E6A31_RS11725 or UKI_RS08455
   MetaNetX MNXR81586

60. glycerol-3-phosphate acyltransferase (C18:1) (G3PAT181), EC 2.3.1.15
   Glycerol 3-phosphate + cis-octadec-11-enoyl-[acyl-carrier protein] (n-C18:1) -> 1-octadec-11-enoyl-sn-glycerol 3-phosphate + acyl carrier protein  (cytosol)
   Genes: plsY or (UKI_RS18210 and UKI_RS04495)
   MetaNetX MNXR82928

61. 1-octadec-7-enoyl-sn-glycerol 3-phosphate O-acyltransferase (n-C18:1) (AGPAT181), EC 2.3.1.51
   1-octadec-11-enoyl-sn-glycerol 3-phosphate + cis-octadec-11-enoyl-[acyl-carrier protein] (n-C18:1) -> acyl carrier protein + 1,2-dioctadec-11-enoyl-sn-glycerol 3-phosphate  (cytosol)
   Genes: E6A31_RS11725 or UKI_RS08455
   MetaNetX MNXR81588

62. CDP-diacylglycerol synthetase (n-C18:1) (DASYN181), EC 2.7.7.41
   CTP + H+ + 1,2-dioctadec-11-enoyl-sn-glycerol 3-phosphate -> CDP-1,2-dioctadec-11-enoylglycerol + Diphosphate  (cytosol)
   Genes: UKI_RS15630 or E6A31_RS07860
   MetaNetX MNXR68654

63. Phosphatidylglycerol synthase (n-C18:1) (PGSA181), EC 2.7.8.5
   CDP-1,2-dioctadec-11-enoylglycerol + Glycerol 3-phosphate -> CMP + H+ + Phosphatidylglycerophosphate (dioctadec-11-enoyl, n-C18:1)  (cytosol)
   Genes: UKI_RS14200 or UKI_RS13105 or pgsA
   MetaNetX MNXR69699

64. phosphatidylglycerol phosphate phosphatase (n-C18:1) (PGPP181), EC 3.1.3.27
   H2O + Phosphatidylglycerophosphate (dioctadec-11-enoyl, n-C18:1) -> Phosphatidylglycerol (dioctadec-11-enoyl, n-C18:1) + phosphate  (cytosol)
   Genes: E6A31_RS10080
   MetaNetX MNXR69687

65. anteisopentadecanoyl-glycerol-3-phosphate O-acyltransferase (G3PATAI15), EC 2.3.1.15
   fa4coa,Anteiso-C15:0 CoA Anteisopentadecanoyl-CoA + Glycerol 3-phosphate + H+ -> 1-anteisopentadecanoyl-sn-glycerol 3-phosphate (12-methyl-tetradecanoyl, anteiso-C15) + CoA  (cytosol)
   Genes: plsY or (UKI_RS04495 and UKI_RS18210)
   MetaNetX MNXR28666

66. anteisopentadecanoyl-1-acylglycerol-3-phosphate O-acyltransferase (ACOAAGPATAI15), EC 2.3.1.51
   1-anteisopentadecanoyl-sn-glycerol 3-phosphate (12-methyl-tetradecanoyl, anteiso-C15) + fa4coa,Anteiso-C15:0 CoA Anteisopentadecanoyl-CoA -> CoA + H+ + 1,2-dianteisopentadecanoyl-sn-glycerol 3-phosphate (12-methyl-tetradecanoyl, anteiso-C15)  (cytosol)
   Genes: E6A31_RS11725 or UKI_RS08455
   MetaNetX MNXR28675

67. anteisopentadecanoyl-phosphatidate cytidylyltransferase (DASYNAI15), EC 2.7.7.41
   CTP + H+ + 1,2-dianteisopentadecanoyl-sn-glycerol 3-phosphate (12-methyl-tetradecanoyl, anteiso-C15) -> CDP-1,2-dianteisopentadecanoylglycerol (12-methyl-tetradecanoyl, anteiso-C15) + Diphosphate  (cytosol)
   Genes: UKI_RS15630 or E6A31_RS07860
   MetaNetX MNXR80505

68. anteisopentadecanoyl-CDPdiacylglycerolsn-glycerol-3-phosphate 3-phosphatidyltransferase (PGSAAI15), EC 2.7.8.5
   CDP-1,2-dianteisopentadecanoylglycerol (12-methyl-tetradecanoyl, anteiso-C15) + Glycerol 3-phosphate -> CMP + H+ + Phosphatidylglycerophosphate (12-methyl-tetradecanoyl, anteiso-C15)  (cytosol)
   Genes: pgsA or UKI_RS14200 or UKI_RS13105
   MetaNetX MNXR28720

69. anteisopentadecanoyl-Phosphatidylglycerophosphate phosphohydrolase (PGPPAI15), EC 3.1.3.27
   H2O + Phosphatidylglycerophosphate (12-methyl-tetradecanoyl, anteiso-C15) -> Phosphatidylglycerol (12-methyl-tetradecanoyl, anteiso-C15) + phosphate  (cytosol)
   Genes: E6A31_RS10080
   MetaNetX MNXR28726

70. anteisoheptadecanoyl-glycerol-3-phosphate O-acyltransferase (G3PATAI17), EC 2.3.1.15
   fa12coa,Anteiso-C17:0 CoA Anteisoheptadecanoyl-CoA + Glycerol 3-phosphate -> 1-anteisoheptadecanoyl-sn-glycerol 3-phosphate (14-methyl-hexadecanoyl, anteiso-C17) + CoA  (cytosol)
   Genes: plsY or (UKI_RS04495 and UKI_RS18210)
   MetaNetX MNXR28663

71. anteisoheptadecanoyl-1-acylglycerol-3-phosphate O-acyltransferase (ACOAAGPATAI17), EC 2.3.1.51
   1-anteisoheptadecanoyl-sn-glycerol 3-phosphate (14-methyl-hexadecanoyl, anteiso-C17) + fa12coa,Anteiso-C17:0 CoA Anteisoheptadecanoyl-CoA -> CoA + 1,2-dianteisoheptadecanoyl-sn-glycerol 3-phosphate (14-methyl-hexadecanoyl, anteiso-C17)  (cytosol)
   Genes: E6A31_RS11725 or UKI_RS08455
   MetaNetX MNXR28671